One subsystem of AGORA2 Lactococcus garvieae I113, a genome-scale metabolic model of Lactococcus garvieae I113, version 2.01: 7 reactions and 6 genes.
Reactions are grouped by the subsystem they have in other AGORA2 strains.

- D-Erythrose 4-phosphate + H2O + NAD+ <-> 4-Phospho-D-erythronate + 2 H+ + NADH in the cytoplasm. Erythrose 4-phosphate dehydrogenase (EC 1.2.1.72), encoded by 1229517.3.1243.peg. MetaNetX MNXR1822.
- 4-Phospho-D-erythronate + NAD+ <-> H+ + NADH + 2-Oxo-3-hydroxy-4-phosphobutanoate in the cytoplasm. Erythronate 4-phosphate (4per) dehydrogenase (EC 1.1.1.290), encoded by 1229517.3.627_4.peg. MetaNetX MNXR4160.
- 4-Hydroxy-L-threonine + H+ <-> 3-Aminopropane-1,2-diol + CO2 in the cytoplasm. 4-Hydroxy-L-threonine decarboxylase, encoded by WP_017369792.1.
- Glyceraldehyde 3-phosphate + L-glutamine + D-ribulose 5-phosphate(2-) -> L-glutamate + 3 H2O + H+ + phosphate + Pyridoxal 5-phosphate in the cytoplasm. Pyridoxine biosynthesis glutamine amidotransferase (EC 2.4.2.-), no gene assigned. MetaNetX MNXR79873.
- ATP + Pyridoxamine -> ADP + H+ + Pyridoxamine 5-phosphate in the cytoplasm. Pyridoxamine Kinase (EC 2.7.1.35), encoded by WP_017369408.1 or C267_RS0105435. Rhea 25107; KEGG R02493; MetaNetX MNXR103357.
- ATP + Pyridoxal -> ADP + H+ + Pyridoxal 5-phosphate in the cytoplasm. Pyridoxal Kinase (EC 2.7.1.35), encoded by 1229517.3.1083_11.peg. Rhea 10227; KEGG R00174; MetaNetX MNXR103361.
- ATP + Pyridoxine -> ADP + H+ + Pyridoxine 5-phosphate in the cytoplasm. Pyridoxine Kinase (EC 2.7.1.35), encoded by C267_RS0105435 or WP_017369408.1. Rhea 25111; KEGG R01909; MetaNetX MNXR103362.

Genes: 1229517.3.1243.peg, WP_017369792.1, 1229517.3.627_4.peg, WP_017369408.1, C267_RS0105435, 1229517.3.1083_11.peg

Subsystem: Vitamin B6 metabolism